Saha2011- Genome-scale metabolic network of Zea mays (iRS1563) (LucianaMartins26/DielModels): Alanine, aspartate and glutamate metabolism
Organism: Zea mays
40 reactions and 40 genes.
The model file names no subsystems; reactions are grouped by the subsystem or pathway that their identifiers have in BiGG, VMH, KEGG or MetaCyc, so a group may be only a fragment of its pathway.

reaction | equation | compartment | EC | gene rule | PMID
R00256_c_Day: L-Glutamine amidohydrolase | H2O Day + L-Glutamine Day ⇌ NH3 Day + L-Glutamate Day | cytoplasm Day | - | - | -
R00149_c_Day: Carbon-dioxide:ammonia ligase (ADP-forming,carbamate-phosphorylating) | H2O Day + 2 ATP Day + CO2 Day + NH3 Day ⇌ 2 ADP Day + Orthophosphate Day + 5 H+ Day + Carbamoyl phosphate Day | cytoplasm Day | - | LOC103638375 or LOC103638467 or LOC103638375 or LOC103638467 or GRMZM2G177107 or LOC103638375 or LOC103638467 or LOC103638467 or LOC103638375 or LOC103638375 or LOC103641553 or LOC542052 or LOC542048 or LOC542052 or LOC542048 or LOC542052 or LOC542052 or LOC100502231 or LOC100216710 or LOC542052 or LOC542052 or LOC100502231 or (GRMZM2G329636 and GRMZM2G329636) or LOC100382477 or AC220999.3_FG006 | -
R00243_c_Day: L-Glutamate:NAD+ oxidoreductase (deaminating) | H2O Day + NAD+ Day + L-Glutamate Day + H+ Day ⇌ NADH Day + NH3 Day + 2-Oxoglutarate Day | cytoplasm Day | - | LOC100284704 or LOC100280755 | -
R00483_c_Day: L-aspartate:ammonia ligase (AMP-forming) | ATP Day + NH3 Day + L-Aspartate Day + H+ Day ⇌ Diphosphate Day + AMP Day + L-Asparagine Day | cytoplasm Day | - | LOC542549 | -
R01954_c_Day: L-Citrulline:L-aspartate ligase (AMP-forming) | ATP Day + L-Aspartate Day + L-Citrulline Day ⇌ Diphosphate Day + AMP Day + 2 H+ Day + N-(L-Arginino)succinate Day | cytoplasm Day | - | LOC100280333 | -
R00261_c_Day: L-glutamate 1-carboxy-lyase (4-aminobutanoate-forming) | L-Glutamate Day + H+ Day → CO2 Day + 4-Aminobutanoate Day | cytoplasm Day | - | AC191387.3_FG009 or AC191387.3_FG009 or LOC100381818 or LOC100383599 or LOC100192900 or (LOC541781 and LOC541781 and LOC103644210) | -
R00708_c_Day: (S)-1-pyrroline-5-carboxylate:NADP+ oxidoreductase | NADPH Day + L-Glutamate Day + 3 H+ Day → 2 H2O Day + NADP+ Day + (S)-1-Pyrroline-5-carboxylate Day | cytoplasm Day | - | LOC100272556 or GRMZM2G032496 | -
R00714_c_Day: Succinate-semialdehyde:NADP+ oxidoreductase | H2O Day + NADP+ Day + Succinate semialdehyde Day ⇌ NADPH Day + Succinate Day + 2 H+ Day | cytoplasm Day | - | LOC100273311 or LOC100273311 | -
R01086_c_Day: 2-(Nomega-L-arginino)succinate arginine-lyase (fumarate-forming) | N-(L-Arginino)succinate Day ⇌ L-Arginine Day + Fumarate Day | cytoplasm Day | - | GRMZM2G036634 | -
R00258_c_Day: L-Alanine:2-oxoglutarate aminotransferase | 2-Oxoglutarate Day + L-Alanine Day ⇌ Pyruvate Day + L-Glutamate Day | cytoplasm Day | - | - | -
R00355_c_Day: L-Aspartate:2-oxoglutarate aminotransferase | 2-Oxoglutarate Day + L-Aspartate Day ⇌ L-Glutamate Day + Oxaloacetate Day | cytoplasm Day | - | LOC101202696 or GRMZM2G062029 or GRMZM2G062029 or GRMZM2G062029 | -
R01648_c_Day: 4-Aminobutanoate:2-oxoglutarate aminotransferase | L-Glutamate Day + Succinate semialdehyde Day → 2-Oxoglutarate Day + 4-Aminobutanoate Day | cytoplasm Day | - | - | -
R00258_p_Day: L-Alanine:2-oxoglutarate aminotransferase | 2-Oxoglutarate Day + L-Alanine Day ⇌ Pyruvate Day + L-Glutamate Day | periplasm Day | - | LOC103635678 | -
R00253_p_Day: L-Glutamate:ammonia ligase (ADP-forming) | ATP Day + NH3 Day + L-Glutamate Day ⇌ ADP Day + Orthophosphate Day + L-Glutamine Day | periplasm Day | - | LOC606466 or LOC542177 or LOC542177 or LOC100282820 or LOC542177 or LOC542177 or LOC100283899 or LOC606466 or LOC542177 or LOC100283452 or LOC606466 or LOC542177 or LOC100282820 or LOC542177 or LOC542177 or LOC542177 or LOC100283899 or LOC606466 or LOC542177 or LOC100283452 or LOC542177 or LOC542177 | -
R00355_p_Day: L-Aspartate:2-oxoglutarate aminotransferase | 2-Oxoglutarate Day + L-Aspartate Day ⇌ L-Glutamate Day + Oxaloacetate Day | periplasm Day | - | LOC778431 | -
R00369_c_Day: L-Alanine:glyoxylate aminotransferase | L-Alanine Day + Glyoxylate Day → Pyruvate Day + Glycine Day | cytoplasm Day | - | LOC100193614 | -
R00256_c_Night: L-Glutamine amidohydrolase | L-Glutamine Night + H2O Night ⇌ NH3 Night + L-Glutamate Night | cytoplasm Night | - | - | -
R00149_c_Night: Carbon-dioxide:ammonia ligase (ADP-forming,carbamate-phosphorylating) | H2O Night + 2 ATP Night + CO2 Night + NH3 Night ⇌ Carbamoyl phosphate Night + 2 ADP Night + Orthophosphate Night + 5 H+ Night | cytoplasm Night | - | - | -
R00243_c_Night: L-Glutamate:NAD+ oxidoreductase (deaminating) | H2O Night + NAD+ Night + L-Glutamate Night + H+ Night ⇌ 2-Oxoglutarate Night + NADH Night + NH3 Night | cytoplasm Night | - | - | -
R00483_c_Night: L-aspartate:ammonia ligase (AMP-forming) | ATP Night + NH3 Night + L-Aspartate Night + H+ Night ⇌ L-Asparagine Night + Diphosphate Night + AMP Night | cytoplasm Night | - | - | -
R01954_c_Night: L-Citrulline:L-aspartate ligase (AMP-forming) | ATP Night + L-Aspartate Night + L-Citrulline Night ⇌ Diphosphate Night + AMP Night + 2 H+ Night + N-(L-Arginino)succinate Night | cytoplasm Night | - | - | -
R00261_c_Night: L-glutamate 1-carboxy-lyase (4-aminobutanoate-forming) | L-Glutamate Night + H+ Night → 4-Aminobutanoate Night + CO2 Night | cytoplasm Night | - | - | -
R00708_c_Night: (S)-1-pyrroline-5-carboxylate:NADP+ oxidoreductase | NADPH Night + L-Glutamate Night + 3 H+ Night → (S)-1-Pyrroline-5-carboxylate Night + 2 H2O Night + NADP+ Night | cytoplasm Night | - | - | -
R00714_c_Night: Succinate-semialdehyde:NADP+ oxidoreductase | H2O Night + NADP+ Night + Succinate semialdehyde Night ⇌ NADPH Night + Succinate Night + 2 H+ Night | cytoplasm Night | - | - | -
R01086_c_Night: 2-(Nomega-L-arginino)succinate arginine-lyase (fumarate-forming) | N-(L-Arginino)succinate Night ⇌ Fumarate Night + L-Arginine Night | cytoplasm Night | - | - | -
R00258_c_Night: L-Alanine:2-oxoglutarate aminotransferase | L-Alanine Night + 2-Oxoglutarate Night ⇌ Pyruvate Night + L-Glutamate Night | cytoplasm Night | - | - | -
R00355_c_Night: L-Aspartate:2-oxoglutarate aminotransferase | L-Aspartate Night + 2-Oxoglutarate Night ⇌ L-Glutamate Night + Oxaloacetate Night | cytoplasm Night | - | - | -
R01648_c_Night: 4-Aminobutanoate:2-oxoglutarate aminotransferase | L-Glutamate Night + Succinate semialdehyde Night → 2-Oxoglutarate Night + 4-Aminobutanoate Night | cytoplasm Night | - | - | -
R00258_p_Night: L-Alanine:2-oxoglutarate aminotransferase | L-Alanine Night + 2-Oxoglutarate Night ⇌ Pyruvate Night + L-Glutamate Night | periplasm Night | - | - | -
R00253_p_Night: L-Glutamate:ammonia ligase (ADP-forming) | NH3 Night + ATP Night + L-Glutamate Night ⇌ ADP Night + Orthophosphate Night + L-Glutamine Night | periplasm Night | - | - | -
R00355_p_Night: L-Aspartate:2-oxoglutarate aminotransferase | L-Aspartate Night + 2-Oxoglutarate Night ⇌ L-Glutamate Night + Oxaloacetate Night | periplasm Night | - | - | -
R00369_c_Night: L-Alanine:glyoxylate aminotransferase | L-Alanine Night + Glyoxylate Night → Pyruvate Night + Glycine Night | cytoplasm Night | - | - | -
R00243_m_Day: L-Glutamate:NAD+ oxidoreductase (deaminating) | H2O Day + NAD+ Day + L-Glutamate Day + H+ Day ⇌ NADH Day + NH3 Day + 2-Oxoglutarate Day | mitochondrion Day | - | LOC103653801 and LOC103646212 | -
R00248_m_Day: L-Glutamate:NADP+ oxidoreductase (deaminating) | H2O Day + NADP+ Day + L-Glutamate Day + H+ Day ⇌ NADPH Day + NH3 Day + 2-Oxoglutarate Day | mitochondrion Day | - | LOC100280714 or LOC100274137 | -
R00253_m_Day: L-Glutamate:ammonia ligase (ADP-forming) | ATP Day + NH3 Day + L-Glutamate Day ⇌ ADP Day + Orthophosphate Day + L-Glutamine Day | mitochondrion Day | - | LOC100282150 | -
R00355_m_Day: L-Aspartate:2-oxoglutarate aminotransferase | 2-Oxoglutarate Day + L-Aspartate Day ⇌ L-Glutamate Day + Oxaloacetate Day | mitochondrion Day | - | LOC778431 | -
R00243_m_Night: L-Glutamate:NAD+ oxidoreductase (deaminating) | L-Glutamate Night + H2O Night + NAD+ Night + H+ Night ⇌ NH3 Night + 2-Oxoglutarate Night + NADH Night | mitochondrion Night | - | - | -
R00248_m_Night: L-Glutamate:NADP+ oxidoreductase (deaminating) | NADP+ Night + H2O Night + L-Glutamate Night + H+ Night ⇌ NADPH Night + NH3 Night + 2-Oxoglutarate Night | mitochondrion Night | - | - | -
R00253_m_Night: L-Glutamate:ammonia ligase (ADP-forming) | ATP Night + NH3 Night + L-Glutamate Night ⇌ ADP Night + Orthophosphate Night + L-Glutamine Night | mitochondrion Night | - | - | -
R00355_m_Night: L-Aspartate:2-oxoglutarate aminotransferase | L-Aspartate Night + 2-Oxoglutarate Night ⇌ L-Glutamate Night + Oxaloacetate Night | mitochondrion Night | - | - | -

Genes: LOC103638375, LOC103638467, GRMZM2G177107, LOC103641553, LOC542052, LOC542048, LOC100502231, LOC100216710, GRMZM2G329636, LOC100382477, AC220999.3_FG006, LOC100284704, LOC100280755, LOC103653801, LOC103646212, LOC100280714, LOC100274137, LOC100282150, LOC606466, LOC542177, LOC100282820, LOC100283899, LOC100283452, LOC103635678, AC191387.3_FG009, LOC100381818, LOC100383599, LOC100192900, LOC541781, LOC103644210, LOC101202696, GRMZM2G062029, LOC778431, LOC100193614, LOC542549, LOC100272556, GRMZM2G032496, LOC100273311, GRMZM2G036634, LOC100280333